Streptomycin biosynthesis in an organism or community that the file does not name
Subsystem of bin36.mdl (vicru93/Community-scale-metabolic-modelling-in-AD), a genome-scale metabolic model of an organism or community that the file does not name. It holds 7 reactions and 38 genes.
The model file names no subsystems; reactions are grouped by the subsystem or pathway that their identifiers have in BiGG, VMH, KEGG or MetaCyc, so a group may be only a fragment of its pathway.

reaction | equation | compartment | EC | gene rule | PMID
dTTP:alpha-D-glucose-1-phosphate thymidylyltransferase | Glucose-1-phosphate + TTP -> PPi + dTDPglucose | cytosol | 2.7.7.24 | bin36.fa_assembly.RAST.CDS.2415 and bin36.fa_assembly.RAST.CDS.2415_mRNA and bin36.fa_assembly.RAST.CDS.1139_mRNA and bin36.fa_assembly.RAST.CDS.1139 | -
dTDPglucose 4,6-hydro-lyase | dTDPglucose -> H2O + dTDP-4-oxo-6-deoxy-D-glucose | cytosol | 4.2.1.46 | bin36.fa_assembly.RAST.CDS.292_mRNA and bin36.fa_assembly.RAST.CDS.96 and bin36.fa_assembly.RAST.CDS.96_mRNA and bin36.fa_assembly.RAST.CDS.292 | -
dTDP-4-dehydro-6-deoxy-D-glucose 3,5-epimerase | dTDP-4-oxo-6-deoxy-D-glucose <-> dTDP-4-oxo-L-rhamnose | cytosol | 5.1.3.13 | bin36.fa_assembly.RAST.CDS.113 and bin36.fa_assembly.RAST.CDS.113_mRNA | -
dTDP-6-deoxy-L-mannose:NADP+ 4-oxidoreductase | NADP + dTDP-rhamnose <-> NADPH + H+ + dTDP-4-oxo-L-rhamnose | cytosol | 1.1.1.133 | bin36.fa_assembly.RAST.CDS.898_mRNA and bin36.fa_assembly.RAST.CDS.898 and bin36.fa_assembly.RAST.CDS.567 and bin36.fa_assembly.RAST.CDS.567_mRNA | -
1D-myo-Inositol 3-phosphate phosphohydrolase | H2O + Inositol 3-phosphate -> Phosphate + L-Inositol | cytosol | 3.1.3.25 | bin36.fa_assembly.RAST.CDS.98_mRNA and bin36.fa_assembly.RAST.CDS.98 | -
myo-Inositol:NAD+ 2-oxidoreductase | NAD + L-Inositol <-> NADH + H+ + 2-Inosose | cytosol | 1.1.1.18 | bin36.fa_assembly.RAST.CDS.1573_mRNA and bin36.fa_assembly.RAST.CDS.1953_mRNA and bin36.fa_assembly.RAST.CDS.1573 and bin36.fa_assembly.RAST.CDS.1431_mRNA and bin36.fa_assembly.RAST.CDS.1431 and bin36.fa_assembly.RAST.CDS.55 and bin36.fa_assembly.RAST.CDS.955 and bin36.fa_assembly.RAST.CDS.446 and bin36.fa_assembly.RAST.CDS.446_mRNA and bin36.fa_assembly.RAST.CDS.955_mRNA and bin36.fa_assembly.RAST.CDS.1546_mRNA and bin36.fa_assembly.RAST.CDS.1953 and bin36.fa_assembly.RAST.CDS.55_mRNA and bin36.fa_assembly.RAST.CDS.1546 and bin36.fa_assembly.RAST.CDS.64 and bin36.fa_assembly.RAST.CDS.64_mRNA and bin36.fa_assembly.RAST.CDS.1149 and bin36.fa_assembly.RAST.CDS.1149_mRNA and bin36.fa_assembly.RAST.CDS.1085 and bin36.fa_assembly.RAST.CDS.1085_mRNA | -
ATP:D-glucose 6-phosphotransferase | ATP + D-Glucose <-> ADP + H+ + D-glucose-6-phosphate | cytosol | 2.7.1.1, 2.7.1.2 | bin36.fa_assembly.RAST.CDS.1896_mRNA and bin36.fa_assembly.RAST.CDS.1896 | -